Glycine, serine, alanine, and threonine metabolism in Escherichia coli 2729250
Subsystem of AGORA2 Escherichia coli 2729250, a genome-scale metabolic model of Escherichia coli 2729250, version 2.01. It holds 22 reactions and 38 genes.

- ammonioacetone + H2O + O2 => Hydrogen peroxide + methylglyoxal + Ammonium in the cytosol. Aminoacetone:Oxygen Oxidoreductase (Deaminating) (Flavin-Containing) (EC 1.4.3.21, 1.4.3.4, 1.4.3.6), encoded by EC2729250_RS07845.
- L-aspartate + ATP => 4-Phospho-L-aspartate + ADP in the cytosol. aspartate kinase, irreversible, encoded by 1116004.3.4342.peg or 1116004.3.4423.peg or 1116004.3.4862.peg.
- L-Aspartate 4-semialdehyde + NADP+ + phosphate <=> 4-Phospho-L-aspartate + H+ + NADPH in the cytosol. aspartate-semialdehyde dehydrogenase (EC 1.2.1.11), encoded by 1116004.3.2540_2.peg or 1116004.3.3806_2.peg.
- Choline + NAD+ => betaine aldehyde + H+ + NADH in the cytosol. choline dehydrogenase (EC 1.1.1.-, 1.1.1.1), encoded by EC2729250_RS01520 or (EC2729250_RS07100 or EC2729250_RS19935 or WP_000737335.1 or WP_001355796.1 or EC2729250_RS01615 or EC2729250_RS23910 or WP_001443420.1 or EC2729250_RS08725).
- betaine aldehyde + H2O + NAD+ => glycine betaine + 2 H+ + NADH in the cytosol. betaine-aldehyde dehydrogenase (EC 1.2.1.8), encoded by EC2729250_RS01525.
- betaine aldehyde + H2O + NADP+ => glycine betaine + 2 H+ + NADPH in the cytosol. betaine-aldehyde dehydrogenase (EC 1.2.1.8), encoded by EC2729250_RS01525.
- L-homoserine + NAD+ <=> L-Aspartate 4-semialdehyde + H+ + NADH in the cytosol. homoserine dehydrogenase (NADH) (EC 1.1.1.3), encoded by 1116004.3.4342_1.peg or 1116004.3.4862_1.peg.
- L-homoserine + NADP+ <=> L-Aspartate 4-semialdehyde + H+ + NADPH in the cytosol. homoserine dehydrogenase (NADPH) (EC 1.1.1.3), encoded by 1116004.3.4342.peg or 1116004.3.4862.peg.
- ATP + L-homoserine => ADP + H+ + O-phosphonato-L-homoserine(2-) in the cytosol. homoserine kinase (EC 2.7.1.39), encoded by 1116004.3.4863_6.peg.
- H2O + O-phosphonato-L-homoserine(2-) => phosphate + L-threonine in the cytosol. Threonine Synthase (EC 4.2.3.1), encoded by 1116004.3.4864.peg.
- L-threonine => Acetaldehyde + Glycine in the cytosol. Threonine aldolase, encoded by 1116004.3.923.peg.
- Glycine + H+ + Lipoylprotein => S-Aminomethyldihydrolipoylprotein + CO2 in the cytosol. glycine-cleavage complex (EC 1.4.4.2), encoded by EC2729250_RS16060.
- S-Aminomethyldihydrolipoylprotein + 5,6,7,8-Tetrahydrofolate => Dihydrolipolprotein + 5,10-Methylenetetrahydrofolate + Ammonium in the cytosol. glycine cleavage complex (EC 2.1.2.10), encoded by (EC2729250_RS16070 and EC2729250_RS16065) or (WP_001028614.1 or EC2729250_RS13660).
- Dihydrolipolprotein + NAD+ => H+ + Lipoylprotein + NADH in the cytosol. glycine-cleavage complex (EC 1.8.1.4), encoded by EC2729250_RS00560 or (EC2729250_RS16065 and EC2729250_RS16060) or (unknown gene and EC2729250_RS16065 and unknown gene).
- L-serine + 5,6,7,8-Tetrahydrofolate <=> Glycine + H2O + 5,10-Methylenetetrahydrofolate in the cytosol. Glycine Hydroxymethyltransferase, Reversible (EC 2.1.2.1), encoded by 1116004.3.2754.peg.
- Acetyl-CoA + Glycine <=> L-2-amino-3-oxobutanoic acid + CoA in the cytosol. glycine C-acetyltransferase (EC 2.3.1.29), encoded by 1116004.3.3394_5.peg or 1116004.3.3984_4.peg.
- NAD+ + L-threonine => L-2-amino-3-oxobutanoic acid + H+ + NADH in the cytosol. L-threonine dehydrogenase (EC 1.1.1.103), encoded by 1116004.3.3983.peg.
- L-threonine => 2-Oxobutanoate + Ammonium in the cytosol. L-Threonine Deaminase (EC 4.3.1.19), encoded by 1116004.3.3537_2.peg or 1116004.3.4157_3.peg.
- H2O + H+ + O-Carbamoyl-L-serine <=> CO2 + 2 Ammonium + Pyruvate in the cytosol. O-carbamoyl-L-serine ammonia-lyase (decarboxylating; pyruvate-forming), encoded by WP_000626410.1.
- 3-phosphonatooxypyruvate(3-) + L-glutamate => 2-Oxoglutarate + O-Phospho-L-serine in the cytosol. Phosphoserine Transaminase (EC 2.6.1.52), encoded by 1116004.3.978_2.peg.
- H2O + O-Phospho-L-serine => phosphate + L-serine in the cytosol. Phosphoserine Phosphatase (L-Serine) (EC 3.1.3.3), encoded by 1116004.3.4844_4.peg.
- D-serine => Ammonium + Pyruvate in the cytosol. d_Serine deaminase (EC 4.3.1.18), encoded by WP_000426424.1 or EC2729250_RS13015.